Lipid Metabolism in an organism or community that the file does not name
Subsystem of SRR9220050.asm1 (Gibbons-Lab/2021_microbiome_course_data), a genome-scale metabolic model of an organism or community that the file does not name. It holds 8 reactions and 7 genes.
The model file names no subsystems; reactions are grouped by the subsystem or pathway that their identifiers have in BiGG, VMH, KEGG or MetaCyc, so a group may be only a fragment of its pathway.

reaction | equation | compartment | EC | gene rule | PMID
ALKP_1: Alkaline phosphatase | Dihydroxyacetone phosphate + H2O => Dihydroxyacetone + Phosphate | cytosol | - | k141_281_34 | -
GLYCK_1: Glycerate kinase | ATP + (R)-Glycerate => 3-Phospho-D-glycerate + ADP + H+ | cytosol | - | k141_275_1 or k141_85_26 | -
GPDDA1_1: Glycerophosphodiester phosphodiesterase (Glycerophosphocholine) | Sn-Glycero-3-phosphocholine + H2O => Choline + Glycerol 3-phosphate + H+ | extracellular space | - | k141_126_53 or k141_212_107 | -
GPDDA2_1: Glycerophosphodiester phosphodiesterase (Glycerophosphoethanolamine) | Glycerophosphoglycerol + H2O => Glycerol 3-phosphate + Glycerol + H+ | extracellular space | - | k141_126_53 or k141_212_107 | -
GPDDA3_1: Glycerophosphodiester phosphodiesterase (Glycerophosphoserine) | Glycerophosphoserine + H2O => Glycerol 3-phosphate + H+ + L-Serine | extracellular space | - | k141_126_53 or k141_212_107 | -
GPDDA4_1: Glycerophosphodiester phosphodiesterase (Glycerophosphoglycerol) | Glycerophosphoglycerol [extracellular space] + H2O [cytosol] => Glycerol 3-phosphate [cytosol] + Glycerol [cytosol] + H+ [cytosol] | several | - | k141_126_53 or k141_212_107 | -
GLYK1: Glycerol kinase (reversible) | ATP + Glycerol => ADP + Glycerol 3-phosphate + H+ | cytosol | - | k141_18_28 | -
NADDPp_1: NAD diphosphatase, peroxisomal | H2O + NAD+ <=> AMP + NMN + 2 H+ | cytosol | - | k141_189_43 | -

Genes: k141_281_34, k141_275_1, k141_85_26, k141_18_28, k141_126_53, k141_212_107, k141_189_43